One subsystem of KBase model GCF_000027345.1, a genome-scale metabolic model of Mycoplasmoides pneumoniae M129: 12 reactions and 2 genes.
The model file names no subsystems; reactions are grouped by the subsystem or pathway that their identifiers have in BiGG, VMH, KEGG or MetaCyc, so a group may be only a fragment of its pathway.

1. CoA:apo-[acyl-carrier-protein] pantetheinephosphotransferase, EC 2.7.8.-, 2.7.8.7
   CoA + apo-ACP ⇌ Adenosine 3-5-bisphosphate + ACP  (cytosol)
   Genes: MPN298

2. acyl carrier protein synthase, mitochondrial
   Adenosine 3-5-bisphosphate + 2 H+ + Phosphopantetheine → H2O + CoA  (cytosol)

3. 2,3-Dihydroxy-3-methylbutanoate:NADP+ oxidoreductase (isomerizing), EC 1.1.1.86
   NADPH + H+ + ALCTT → NADP + 2,3-Dihydroxy-isovalerate  (cytosol)

4. 2,3-Dihydroxy-3-methylbutanoate hydro-lyase, EC 4.2.1.9
   2,3-Dihydroxy-isovalerate → H2O + 3-Methyl-2-oxobutanoate  (cytosol)

5. 5,10-Methylenetetrahydrofolate:3-methyl-2-oxobutanoate hydroxymethyltransferase, EC 2.1.2.11
   H2O + 3-Methyl-2-oxobutanoate + 5-10-Methylenetetrahydrofolate → Tetrahydrofolate + 2-Dehydropantoate  (cytosol)

6. (R)-Pantoate:NADP+ 2-oxidoreductase, EC 1.1.1.169
   NADPH + H+ + 2-Dehydropantoate → NADP + Pantoate  (cytosol)

7. Pantothenate amidohydrolase, EC 3.5.1.22
   beta-Alanine + Pantoate → H2O + PAN  (cytosol)

8. ATP:pantothenate 4'-phosphotransferase, EC 2.7.1.33
   ATP + PAN → ADP + H+ + 4-phosphopantothenate  (cytosol)

9. (R)-4'-Phosphopantothenate:L-cysteine ligase, EC 6.3.2.5, 6.3.2.51
   ATP + L-Cysteine + 4-phosphopantothenate → PPi + AMP + 2 H+ + (R)-4'-Phosphopantothenoyl-L-cysteine  (cytosol)

10. N-[(R)-4'-Phosphopantothenoyl]-L-cysteine carboxy-lyase, EC 4.1.1.36
   H+ + (R)-4'-Phosphopantothenoyl-L-cysteine → CO2 + Phosphopantetheine  (cytosol)

11. Dephospho-CoA nucleotidohydrolase, EC 3.6.1.9
   AMP + 2 H+ + Phosphopantetheine → H2O + Dephospho-CoA  (cytosol)

12. ATP:dephospho-CoA 3'-phosphotransferase, EC 2.7.1.24
   ATP + Dephospho-CoA → ADP + CoA + H+  (cytosol)
   Genes: MPN382

Genes: MPN382, MPN298

Subsystem: Pantothenate and CoA biosynthesis